One subsystem of AGORA2 Campylobacter jejuni subsp jejuni 129 258, a genome-scale metabolic model of Campylobacter jejuni subsp jejuni 129 258, version 2.01: 28 reactions and 31 genes.

reaction | equation | compartment | EC | gene rule | PMID
1-Pyrroline-4-hydroxy-2-carboxylate aminohydrolase (decyclizing) | 1-Pyrroline-4-hydroxy-2-carboxylate + Water + proton <=> 2,5-Dioxopentanoate + Ammonium | cytosol | 3.5.4.22 | CJE1_RS00340 | -
5-deoxyadenosine nuclosidase | 5-Deoxyadenosine + Water => 5-deoxyribose + Adenine | cytosol | - | - | -
acetylglutamate kinase | N-acetyl-L-glutamate(2-) + ATP => N-acetyl-L-gamma-glutamyl phosphate(3-) + ADP | cytosol | 2.7.2.8 | 889213.3.1313.peg | -
N-acetylornithine carbamoyltransferase | N(2)-acetyl-L-ornithine + Carbamoyl phosphate => N-Acetyl-L-citrulline + hydrogenphosphate | cytosol | 2.1.3.9 | WP_002868884.1 or CJE1_RS06480 | -
acetylornithine transaminase | N(2)-acetyl-L-ornithine + 2-Oxoglutarate <=> 2-acetamido-5-oxopentanoate + L-glutamate | cytosol | 2.6.1.11 | 889213.3.1312_7.peg | -
glutamate 5-kinase | ATP + L-glutamate => ADP + L-Glutamate 5-phosphate | cytosol | 2.7.2.11 | 889213.3.105.peg | -
Glutamate-5-semialdehyde dehydrogenase, reversible | L-Glutamate 5-phosphate + proton + Nicotinamide adenine dinucleotide phosphate - reduced <=> L-Glutamate 5-semialdehyde + Nicotinamide adenine dinucleotide phosphate + hydrogenphosphate | cytosol | 1.2.1.41 | 889213.3.1402.peg | -
Adenosylmethionine Decarboxylase | S-Adenosyl-L-methionine + proton => S-Adenosylmethioninamine + Carbon dioxide | cytosol | 4.1.1.50 | - | -
allophanate hydrolase | Allophanate + Water + 3 proton => 2 Carbon dioxide + 2 Ammonium | cytosol | 3.5.1.54 | (WP_002851148.1 or WP_002851496.1) or (CJE1_RS02425 and CJE1_RS02430) | -
amidase | 4-Guanidinobutanamide + Water => 4-Guanidinobutanoate + Ammonium | cytosol | 3.5.1.4 | CJE1_RS05590 | -
L-Arginine:glycine amidinotransferase | 4-Aminobutanoate + L-arginine <=> 4-Guanidinobutanoate + Ornithine | cytosol | - | WP_002854543.1 or CJE1_RS08205 | -
amidase | Water + 2-Phenylacetamide => Ammonium + phenylacetate | cytosol | 3.5.1.4 | CJE1_RS05590 | -
amidase | Acetamide + Water => Acetate + Ammonium | cytosol | 3.5.1.4 | CJE1_RS05590 | -
amidase | Acrylamide + Water => acrylate + Ammonium | cytosol | 3.5.1.4 | CJE1_RS05590 | -
arginine decarboxylase | L-arginine + proton => agmatinium(2+) + Carbon dioxide | cytosol | 4.1.1.19 | CJE1_RS00945 or WP_032581867.1 | -
Agmantine deiminase | agmatinium(2+) + Water => N-Carbamoylputrescine + Ammonium | cytosol | 3.5.3.12 | CJE1_RS05580 | -
Creatinine iminohydrolase | creatinine + Water + proton <=> N-Methylhydantoin + Ammonium | cytosol | - | CJE1_RS03920 or WP_002855920.1 or CJE1_RS02165 | -
L-Erythro-4-Hydroxyglutamate:2-Oxoglutarate Aminotransferase | 2-Oxoglutarate + erythro-4-hydroxy-L-glutamate(1-) => 4-hydroxy-2-oxoglutarate(2-) + L-glutamate | cytosol | 2.6.1.1 | WP_002857324.1 or WP_002857062.1 or CJE1_RS05915 or CJE1_RS00935 | -
gamma-glutamyl-gamma aminobutyric acid dehydrogenase | gamma-glutamyl-gamma-butyraldehyde + Water + Nicotinamide adenine dinucleotide phosphate <=> gamma-glutamyl-gamma aminobutyric acid + 2 proton + Nicotinamide adenine dinucleotide phosphate - reduced | cytosol | 1.2.1.- | CJE1_RS03695 or WP_002856173.1 | -
Gamma-glutamyl-gamma aminobutyric acid dehydrogenase, NAD | gamma-glutamyl-gamma-butyraldehyde + Water + Nicotinamide adenine dinucleotide <=> gamma-glutamyl-gamma aminobutyric acid + 2 proton + Nicotinamide adenine dinucleotide - reduced | cytosol | 1.2.1.- | WP_002856173.1 or CJE1_RS03695 | -
Glutathionylspermidine synthetase | ATP + Reduced glutathione + Spermidine => ADP + Glutathionylspermidine + proton + hydrogenphosphate | cytosol | 6.3.1.8 | WP_002858689.1 | -
methylthioadenosine nucleosidase | 5-Methylthioadenosine + Water => 5-Methylthio-D-ribose + Adenine | cytosol | 3.2.2.16 | - | -
L-ProlineNADP+ 5-oxidoreductase | Nicotinamide adenine dinucleotide phosphate + L-proline <=> 1-Pyrroline-5-carboxylate + 2 proton + Nicotinamide adenine dinucleotide phosphate - reduced | cytosol | 1.5.1.2 | CJE1_RS04635 or WP_002869050.1 | -
L-ProlineNAD+ 5-Oxidoreductase | Nicotinamide adenine dinucleotide + L-proline => 1-Pyrroline-5-carboxylate + 2 proton + Nicotinamide adenine dinucleotide - reduced | cytosol | 1.5.1.2, 1.5.99.8 | WP_002869050.1 or CJE1_RS04635 | -
Proline Dehydrogenase | Flavin adenine dinucleotide oxidized + L-proline => 1-Pyrroline-5-carboxylate + Flavin adenine dinucleotide reduced + proton | cytosol | 1.5.-.-, 1.5.99.8 | CJE1_RS02585 | -
Proline dehydrogenase (trans-4-Hydroxy-L-proline) | trans-4-hydroxy-L-proline + Flavin adenine dinucleotide oxidized <=> L-1-Pyrroline-3-hydroxy-5-carboxylate + Flavin adenine dinucleotide reduced + proton | cytosol | 1.5.99.8 | CJE1_RS02585 | -
Spermidine:putrescine 4-aminobutyltransferase | Putrescine + Spermidine <=> trimethylenediaminium + Homospermidine | cytosol | - | WP_002868993.1 | -
urease | Water + 2 proton + Urea => Carbon dioxide + 2 Ammonium | cytosol | 3.5.1.5 | CJE1_RS05590 | -

Genes: CJE1_RS00340, 889213.3.1313.peg, WP_002868884.1, CJE1_RS06480, 889213.3.1312_7.peg, CJE1_RS05580, WP_002851148.1, WP_002851496.1, CJE1_RS02425, CJE1_RS02430, CJE1_RS05590, WP_002854543.1, CJE1_RS08205, CJE1_RS00945, WP_032581867.1, CJE1_RS03920, WP_002855920.1, CJE1_RS02165, WP_002857324.1, WP_002857062.1, CJE1_RS05915, CJE1_RS00935, 889213.3.1402.peg, CJE1_RS03695, WP_002856173.1, 889213.3.105.peg, WP_002858689.1, CJE1_RS04635, WP_002869050.1, CJE1_RS02585, WP_002868993.1

Subsystem: Arginine and proline metabolism